Biosynthesis of nucleotide sugars - Blattabacterium sp. (Blattella germanica) Bge
KEGG pathway bbl01250
Organism: Blattabacterium sp. (Blattella germanica) Bge (Prokaryotes > Bacteria > Bacteroidota > Blattabacterium)
The steps and any description are KEGG's general ones. This genome's genes are matched to them by orthology.
Class: Pathway map

## UDP-MurNAc biosynthesis, Fru-6P => UDP-MurNAc (module M00995, partly present)
Step 1: D-Fructose 6-phosphate => D-Glucosamine 6-phosphate. L-Glutamine + D-Fructose 6-phosphate <=> L-Glutamate + D-Glucosamine 6-phosphate (R00768, EC 2.6.1.16). Catalysed by glutamine---fructose-6-phosphate transaminase (isomerizing): glmS (BLBBGE_289).
Step 2: D-Glucosamine 6-phosphate => alpha-D-Glucosamine 1-phosphate. Reaction R02060. No gene is listed for this step.
Step 3: alpha-D-Glucosamine 1-phosphate => N-Acetyl-alpha-D-glucosamine 1-phosphate. Reaction R05332. No gene is listed for this step.
Step 4: N-Acetyl-alpha-D-glucosamine 1-phosphate => UDP-N-acetyl-alpha-D-glucosamine. Reaction R00416. No gene is listed for this step.
Step 5: UDP-N-acetyl-alpha-D-glucosamine => UDP-N-acetyl-3-(1-carboxyvinyl)-D-glucosamine. Phosphoenolpyruvate + UDP-N-acetyl-alpha-D-glucosamine <=> UDP-N-acetyl-3-(1-carboxyvinyl)-D-glucosamine + Orthophosphate (R00660, EC 2.5.1.7). Catalysed by UDP-N-acetylglucosamine 1-carboxyvinyltransferase: murA (BLBBGE_135).
Step 6: UDP-N-acetyl-3-(1-carboxyvinyl)-D-glucosamine => UDP-N-acetylmuramate. UDP-N-acetylmuramate + NAD+ <=> UDP-N-acetyl-3-(1-carboxyvinyl)-D-glucosamine + NADH + H+ (R03191, EC 1.3.1.98). Catalysed by UDP-N-acetylmuramate dehydrogenase: murB (BLBBGE_376). Alternatively: UDP-N-acetylmuramate + NADP+ <=> UDP-N-acetyl-3-(1-carboxyvinyl)-D-glucosamine + NADPH + H+ (R03192, EC 1.3.1.98). Catalysed by UDP-N-acetylmuramate dehydrogenase: murB.

## Further reactions
- D-Glucose 1-phosphate => dTDP-glucose. dTTP + D-Glucose 1-phosphate <=> Diphosphate + dTDP-glucose (R02328, EC 2.7.7.24). Catalysed by glucose-1-phosphate thymidylyltransferase: galU (BLBBGE_605).
- D-Mannose 6-phosphate <=> D-Mannose 1-phosphate (R01818, EC 5.4.2.8). Catalysed by phosphomannomutase: manB (BLBBGE_157).
- 3-Deoxy-D-manno-octulosonate 8-phosphate => 3-Deoxy-D-manno-octulosonate. 3-Deoxy-D-manno-octulosonate 8-phosphate + H2O <=> 3-Deoxy-D-manno-octulosonate + Orthophosphate (R03350, EC 3.1.3.45). Catalysed by 3-deoxy-D-manno-octulosonate 8-phosphate phosphatase (KDO 8-P phosphatase): BLBBGE_201.
